De Novo Triacylglycerol Biosynthesis TG(19:0/22:0/18:0) (SMP0100981, PW102021)

Organism: Mus musculus
Category: Metabolic
Propagated by homology from PW027063

Summary:
A triglyceride (TG, triacylglycerol, TAG, or triacylglyceride) is an ester derived from glycerol and three fatty acids. Triglycerides are the main constituents of body fat in humans and other animals, as well as vegetable fat. They are also present in the blood to enable the bidirectional transference of adipose fat and blood glucose from the liver, and are a major component of human skin oils (Wikipedia). De novo biosynthesis of triglycerides is also known as the phosphatidic acid pathway, and it is mainly associated with the liver and adipose tissue. All membrane-localized enzymes are coloured dark green in the image. First, dihydroxyacetone phosphate (or glycerone phosphate) from glycolysis is used by the cytosolic enzyme glycerol-3-phosphate dehydrogenase [NAD(+)] to synthesize sn-glycerol 3-phosphate. Second, the mitochondrial outer membrane enzyme glycerol-3-phosphate acyltransferase esterifies an acyl-group to the sn-1 position of sn-glycerol 3-phosphate to form 1-acyl-sn-glycerol 3-phosphate (lysophosphatidic acid or LPA). The next three steps are localized to the endoplasmic reticulum membrane. The enzyme 1-acyl-sn-glycerol-3-phosphate acyltransferase converts LPA into phosphatidic acid (1,2-diacyl-sn-glycerol 3-phosphate) by esterifying an acyl-group to the sn-2 position of the glycerol backbone. Next, magnesium-dependent phosphatidate phosphatase catalyzes the conversion of phosphatidic acid into diacylglycerol. Last, the enzyme diacylglycerol O-acyltransferase synthesizes triacylglycerol from diacylglycerol and a fatty acyl-CoA.

Proteins:
Diacylglycerol O-acyltransferase 1 (Dgat1, Q9Z2A7); Glycerol-3-phosphate acyltransferase 1, mitochondrial (Gpam, Q61586); Phosphatidate phosphatase LPIN1 (Lpin1, Q91ZP3); 1-acyl-sn-glycerol-3-phosphate acyltransferase beta (Agpat2, Q8K3K7); Glycerol-3-phosphate dehydrogenase [NAD(+)], cytoplasmic (Gpd1, P13707)

Metabolites:
Coenzyme A; DG(19:0/22:0/0:0); Dihydroxyacetone phosphate; Docosanoyl-CoA; Glycerol 3-phosphate; Hydrogen Ion; LPA(19:0/0:0); NAD; NADH; Nonadecanoyl-CoA; PA(19:0/22:0); Phosphate; Stearoyl-CoA; TG(19:0/22:0/18:0); Water

Reactions and transport:
1. NADH + Dihydroxyacetone phosphate + Hydrogen Ion => NAD + Glycerol 3-phosphate; catalyst: Glycerol-3-phosphate dehydrogenase [NAD(+)], cytoplasmic (Gpd1)
2. Nonadecanoyl-CoA + Glycerol 3-phosphate => Coenzyme A + LPA(19:0/0:0); catalyst: Glycerol-3-phosphate acyltransferase 1, mitochondrial (Gpam)
3. Transport: LPA(19:0/0:0) [Mitochondrial Outer Membrane] => LPA(19:0/0:0) [Endoplasmic Reticulum Membrane]
4. Docosanoyl-CoA + LPA(19:0/0:0) => Coenzyme A + PA(19:0/22:0); catalyst: 1-acyl-sn-glycerol-3-phosphate acyltransferase beta (Agpat2)
5. PA(19:0/22:0) + Water => Phosphate + DG(19:0/22:0/0:0); catalyst: Phosphatidate phosphatase LPIN1 (Lpin1)
6. Stearoyl-CoA + DG(19:0/22:0/0:0) => Coenzyme A + TG(19:0/22:0/18:0); catalyst: Diacylglycerol O-acyltransferase 1 (Dgat1)

Linked pathways:
Glycolysis via Dihydroxyacetone phosphate

References:
PMID 8944226